# Biosynthesis of secondary metabolites - Salmonella enterica subsp. enterica serovar Newport USMARC-S3124.1 (part 1 of 3)
KEGG pathway senn01110
Organism: Salmonella enterica subsp. enterica serovar Newport USMARC-S3124.1 (Prokaryotes > Bacteria > Enterobacteria > Salmonella)
The steps and any description are KEGG's general ones. This genome's genes are matched to them by orthology.
Class: Pathway map

Heme biosynthesis, plants and bacteria, glutamate => heme (module M00121, complete in this genome)
1) L-Glutamate <=> L-Glutamyl-tRNA(Glu). tRNA(Glu) + L-Glutamate + ATP <=> L-Glutamyl-tRNA(Glu) + Diphosphate + AMP (R05578, EC 6.1.1.17). Catalysed by glutamyl-tRNA synthetase: SN31241_35230.
2) L-Glutamyl-tRNA(Glu) <=> (S)-4-Amino-5-oxopentanoate. L-Glutamyl-tRNA(Glu) + NADPH + H+ <=> (S)-4-Amino-5-oxopentanoate + tRNA(Glu) + NADP+ (R04109, EC 1.2.1.70). Catalysed by glutamyl-tRNA reductase: SN31241_28580.
3) (S)-4-Amino-5-oxopentanoate <=> 5-Aminolevulinate. 5-Aminolevulinate <=> (S)-4-Amino-5-oxopentanoate (R02272, EC 5.4.3.8). Catalysed by glutamate-1-semialdehyde 2,1-aminomutase: SN31241_11960.
4) 5-Aminolevulinate <=> Porphobilinogen. 2 5-Aminolevulinate <=> Porphobilinogen + 2 H2O (R00036, EC 4.2.1.24). Catalysed by porphobilinogen synthase: SN31241_13680.
5) Porphobilinogen <=> Hydroxymethylbilane. 4 Porphobilinogen + H2O <=> Hydroxymethylbilane + 4 Ammonia (R00084, EC 2.5.1.61). Catalysed by hydroxymethylbilane synthase: SN31241_47870.
6) Hydroxymethylbilane <=> Uroporphyrinogen III. Hydroxymethylbilane <=> Uroporphyrinogen III + H2O (R03165, EC 4.2.1.75). Catalysed by uroporphyrinogen-III synthase: SN31241_47880.
7) Uroporphyrinogen III <=> Coproporphyrinogen III. Uroporphyrinogen III <=> Coproporphyrinogen III + 4 CO2 (R03197, EC 4.1.1.37). Catalysed by uroporphyrinogen decarboxylase: SN31241_45300.
8) Coproporphyrinogen III <=> Protoporphyrinogen IX. Coproporphyrinogen III + Oxygen <=> Protoporphyrinogen IX + 2 CO2 + 2 H2O (R03220, EC 1.3.3.3). Catalysed by coproporphyrinogen III oxidase: SN31241_35570. Alternatively: Coproporphyrinogen III + 2 S-Adenosyl-L-methionine <=> Protoporphyrinogen IX + 2 CO2 + 2 L-Methionine + 2 5'-Deoxyadenosine (R06895, EC 1.3.98.3). Catalysed by oxygen-independent coproporphyrinogen III oxidase: SN31241_47300.
9) Protoporphyrinogen IX <=> Protoporphyrin. Protoporphyrinogen IX + 3 Quinone <=> Protoporphyrin + 3 Hydroquinone (R09489, EC 1.3.5.3). Catalysed by menaquinone-dependent protoporphyrinogen oxidase: SN31241_47420.
10) Protoporphyrin <=> Heme. Protoporphyrin + Fe2+ <=> Heme + 2 H+ (R00310, EC 4.98.1.1). Catalysed by protoporphyrin/coproporphyrin ferrochelatase: SN31241_14930.

Valine/isoleucine biosynthesis, pyruvate => valine / 2-oxobutanoate => isoleucine (module M00019, complete in this genome)
1) Pyruvate <=> (S)-2-Acetolactate. (S)-2-Acetolactate + CO2 <=> 2 Pyruvate (R00226, EC 2.2.1.6). Catalysed by acetolactate synthase I/II/III large subunit: SN31241_10990, SN31241_48190, SN31241_800; acetolactate synthase I/III small subunit: SN31241_11000, SN31241_810; acetolactate synthase II small subunit: SN31241_48180.
2) (S)-2-Acetolactate <=> 3-Hydroxy-3-methyl-2-oxobutanoic acid (R05071, EC 1.1.1.86). Catalysed by ketol-acid reductoisomerase: SN31241_48110.
3) 3-Hydroxy-3-methyl-2-oxobutanoic acid <=> (R)-2,3-Dihydroxy-3-methylbutanoate. (R)-2,3-Dihydroxy-3-methylbutanoate + NADP+ <=> 3-Hydroxy-3-methyl-2-oxobutanoic acid + NADPH + H+ (R04440, EC 1.1.1.86). Catalysed by ketol-acid reductoisomerase: SN31241_48110.
  Alternative to steps 2-3: (S)-2-Acetolactate => (R)-2,3-Dihydroxy-3-methylbutanoate. (R)-2,3-Dihydroxy-3-methylbutanoate + NADP+ <=> (S)-2-Acetolactate + NADPH + H+ (R04439, EC 1.1.1.86). Catalysed by ketol-acid reductoisomerase: SN31241_48110.
4) (R)-2,3-Dihydroxy-3-methylbutanoate <=> 3-Methyl-2-oxobutanoic acid. (R)-2,3-Dihydroxy-3-methylbutanoate <=> 3-Methyl-2-oxobutanoic acid + H2O (R04441, EC 4.2.1.9). Catalysed by dihydroxy-acid dehydratase: SN31241_3620, SN31241_48160.
5) 3-Methyl-2-oxobutanoic acid <=> L-Valine. L-Valine + 2-Oxoglutarate <=> 3-Methyl-2-oxobutanoic acid + L-Glutamate (R01214, EC 2.6.1.42). Catalysed by branched-chain amino acid aminotransferase: SN31241_48170.
6) New starting compound: 2-Oxobutanoate <=> (S)-2-Aceto-2-hydroxybutanoate. Pyruvate + 2-Oxobutanoate <=> (S)-2-Aceto-2-hydroxybutanoate + CO2 (R08648, EC 2.2.1.6). Catalysed by acetolactate synthase I/II/III large subunit: SN31241_10990, SN31241_48190, SN31241_800; acetolactate synthase I/III small subunit: SN31241_11000, SN31241_810; acetolactate synthase II small subunit: SN31241_48180.
7) (S)-2-Aceto-2-hydroxybutanoate <=> (R)-3-Hydroxy-3-methyl-2-oxopentanoate (R05069, EC 1.1.1.86). Catalysed by ketol-acid reductoisomerase: SN31241_48110.
8) (R)-3-Hydroxy-3-methyl-2-oxopentanoate <=> (R)-2,3-Dihydroxy-3-methylpentanoate. (R)-2,3-Dihydroxy-3-methylpentanoate + NADP+ <=> (R)-3-Hydroxy-3-methyl-2-oxopentanoate + NADPH + H+ (R05068, EC 1.1.1.86). Catalysed by ketol-acid reductoisomerase: SN31241_48110.
9) (R)-2,3-Dihydroxy-3-methylpentanoate <=> (S)-3-Methyl-2-oxopentanoic acid. (R)-2,3-Dihydroxy-3-methylpentanoate <=> (S)-3-Methyl-2-oxopentanoic acid + H2O (R05070, EC 4.2.1.9). Catalysed by dihydroxy-acid dehydratase: SN31241_3620, SN31241_48160.
10) (S)-3-Methyl-2-oxopentanoic acid <=> L-Isoleucine. L-Isoleucine + 2-Oxoglutarate <=> (S)-3-Methyl-2-oxopentanoic acid + L-Glutamate (R02199, EC 2.6.1.42). Catalysed by branched-chain amino acid aminotransferase: SN31241_48170.

Histidine biosynthesis, PRPP => histidine (module M00026, complete in this genome)
1) 5-Phospho-alpha-D-ribose 1-diphosphate <=> 1-(5-Phospho-D-ribosyl)-ATP. 1-(5-Phospho-D-ribosyl)-ATP + Diphosphate <=> ATP + 5-Phospho-alpha-D-ribose 1-diphosphate (R01071, EC 2.4.2.17). Catalysed by ATP phosphoribosyltransferase: SN31241_31740.
2) 1-(5-Phospho-D-ribosyl)-ATP <=> Phosphoribosyl-AMP. 1-(5-Phospho-D-ribosyl)-ATP + H2O <=> Phosphoribosyl-AMP + Diphosphate (R04035, EC 3.6.1.31). Catalysed by phosphoribosyl-AMP cyclohydrolase / phosphoribosyl-ATP pyrophosphohydrolase: SN31241_31810.
3) Phosphoribosyl-AMP <=> 5-(5-Phospho-D-ribosylaminoformimino)-1-(5-phosphoribosyl)-imidazole-4-carboxamide. Phosphoribosyl-AMP + H2O <=> 5-(5-Phospho-D-ribosylaminoformimino)-1-(5-phosphoribosyl)-imidazole-4-carboxamide (R04037, EC 3.5.4.19). Catalysed by phosphoribosyl-AMP cyclohydrolase / phosphoribosyl-ATP pyrophosphohydrolase: SN31241_31810.
4) 5-(5-Phospho-D-ribosylaminoformimino)-1-(5-phosphoribosyl)-imidazole-4-carboxamide <=> N-(5'-Phospho-D-1'-ribulosylformimino)-5-amino-1-(5''-phospho-D-ribosyl)-4-imidazolecarboxamide (R04640, EC 5.3.1.16). Catalysed by phosphoribosylformimino-5-aminoimidazole carboxamide ribotide isomerase: SN31241_31790.
5) N-(5'-Phospho-D-1'-ribulosylformimino)-5-amino-1-(5''-phospho-D-ribosyl)-4-imidazolecarboxamide <=> D-erythro-1-(Imidazol-4-yl)glycerol 3-phosphate. N-(5'-Phospho-D-1'-ribulosylformimino)-5-amino-1-(5''-phospho-D-ribosyl)-4-imidazolecarboxamide + L-Glutamine <=> D-erythro-1-(Imidazol-4-yl)glycerol 3-phosphate + 1-(5'-Phosphoribosyl)-5-amino-4-imidazolecarboxamide + L-Glutamate (R04558, EC 4.3.2.10). Catalysed by imidazole glycerol-phosphate synthase subunit HisF: SN31241_31800; imidazole glycerol-phosphate synthase subunit HisH: SN31241_31780.
6) D-erythro-1-(Imidazol-4-yl)glycerol 3-phosphate <=> 3-(Imidazol-4-yl)-2-oxopropyl phosphate. D-erythro-1-(Imidazol-4-yl)glycerol 3-phosphate <=> 3-(Imidazol-4-yl)-2-oxopropyl phosphate + H2O (R03457, EC 4.2.1.19). Catalysed by imidazoleglycerol-phosphate dehydratase / histidinol-phosphatase: SN31241_31770.
7) 3-(Imidazol-4-yl)-2-oxopropyl phosphate <=> L-Histidinol phosphate. L-Histidinol phosphate + 2-Oxoglutarate <=> 3-(Imidazol-4-yl)-2-oxopropyl phosphate + L-Glutamate (R03243, EC 2.6.1.9). Catalysed by histidinol-phosphate aminotransferase: SN31241_31760.
8) L-Histidinol phosphate <=> L-Histidinol. L-Histidinol phosphate + H2O <=> L-Histidinol + Orthophosphate (R03013, EC 3.1.3.15). Catalysed by imidazoleglycerol-phosphate dehydratase / histidinol-phosphatase: SN31241_31770.
9) L-Histidinol <=> L-Histidinal. L-Histidinol + NAD+ <=> L-Histidinal + NADH + H+ (R03012, EC 1.1.1.23). Catalysed by histidinol dehydrogenase: SN31241_31750.
10) L-Histidinal <=> L-Histidine. L-Histidinal + H2O + NAD+ <=> L-Histidine + NADH + H+ (R01163, EC 1.1.1.23). Catalysed by histidinol dehydrogenase: SN31241_31750.

Riboflavin biosynthesis, plants and bacteria, GTP => riboflavin/FMN/FAD (module M00125, complete in this genome)
1) GTP <=> 2,5-Diamino-6-(5-phospho-D-ribosylamino)pyrimidin-4(3H)-one. GTP + 4 H2O <=> Formate + 2,5-Diamino-6-(5-phospho-D-ribosylamino)pyrimidin-4(3H)-one + 2 Orthophosphate (R00425, EC 3.5.4.25). Catalysed by GTP cyclohydrolase II: SN31241_27930.
2) 2,5-Diamino-6-(5-phospho-D-ribosylamino)pyrimidin-4(3H)-one <=> 5-Amino-6-(5'-phosphoribosylamino)uracil. 2,5-Diamino-6-(5-phospho-D-ribosylamino)pyrimidin-4(3H)-one + H2O <=> 5-Amino-6-(5'-phosphoribosylamino)uracil + Ammonia (R03459, EC 3.5.4.26). Catalysed by diaminohydroxyphosphoribosylaminopyrimidine deaminase / 5-amino-6-(5-phosphoribosylamino)uracil reductase: SN31241_14170.
3) 5-Amino-6-(5'-phosphoribosylamino)uracil <=> 5-Amino-6-(5'-phospho-D-ribitylamino)uracil. 5-Amino-6-(5'-phospho-D-ribitylamino)uracil + NADP+ <=> 5-Amino-6-(5'-phosphoribosylamino)uracil + NADPH + H+ (R03458, EC 1.1.1.193). Catalysed by diaminohydroxyphosphoribosylaminopyrimidine deaminase / 5-amino-6-(5-phosphoribosylamino)uracil reductase: SN31241_14170.
4) 5-Amino-6-(5'-phospho-D-ribitylamino)uracil <=> 5-Amino-6-(1-D-ribitylamino)uracil. 5-Amino-6-(5'-phospho-D-ribitylamino)uracil + H2O <=> 5-Amino-6-(1-D-ribitylamino)uracil + Orthophosphate (R07280, EC 3.1.3.104). Catalysed by FMN hydrolase / 5-amino-6-(5-phospho-D-ribitylamino)uracil phosphatase: SN31241_19220; FMN hydrolase / 5-amino-6-(5-phospho-D-ribitylamino)uracil phosphatase: SN31241_47770.
5) New starting compound: D-Ribulose 5-phosphate <=> L-3,4-Dihydroxybutan-2-one 4-phosphate. D-Ribulose 5-phosphate <=> L-3,4-Dihydroxybutan-2-one 4-phosphate + Formate (R07281, EC 4.1.99.12). Catalysed by 3,4-dihydroxy 2-butanone 4-phosphate synthase: SN31241_43250.
6) 5-Amino-6-(1-D-ribitylamino)uracil + L-3,4-Dihydroxybutan-2-one 4-phosphate <=> 6,7-Dimethyl-8-(D-ribityl)lumazine. 5-Amino-6-(1-D-ribitylamino)uracil + L-3,4-Dihydroxybutan-2-one 4-phosphate <=> 6,7-Dimethyl-8-(D-ribityl)lumazine + 2 H2O + Orthophosphate (R04457, EC 2.5.1.78). Catalysed by 6,7-dimethyl-8-ribityllumazine synthase: SN31241_14180.
7) 6,7-Dimethyl-8-(D-ribityl)lumazine <=> Riboflavin. 2 6,7-Dimethyl-8-(D-ribityl)lumazine <=> Riboflavin + 5-Amino-6-(1-D-ribitylamino)uracil (R00066, EC 2.5.1.9). Catalysed by riboflavin synthase: SN31241_24930.
8) Riboflavin <=> FMN. ATP + Riboflavin <=> ADP + FMN (R00549, EC 2.7.1.26). Catalysed by riboflavin kinase / FMN adenylyltransferase: SN31241_10230.
9) FMN <=> FAD. ATP + FMN <=> Diphosphate + FAD (R00161, EC 2.7.7.2). Catalysed by riboflavin kinase / FMN adenylyltransferase: SN31241_10230.

Menaquinone biosynthesis, chorismate (+ polyprenyl-PP) => menaquinol (module M00116, complete in this genome)
1) Chorismate <=> Isochorismate (R01717, EC 5.4.4.2). Catalysed by isochorismate synthase: SN31241_15990; menaquinone-specific isochorismate synthase: SN31241_34150.
2) Isochorismate <=> 2-Succinyl-5-enolpyruvyl-6-hydroxy-3-cyclohexene-1-carboxylate. Isochorismate + 2-Oxoglutarate <=> 2-Succinyl-5-enolpyruvyl-6-hydroxy-3-cyclohexene-1-carboxylate + CO2 (R08165, EC 2.2.1.9). Catalysed by 2-succinyl-5-enolpyruvyl-6-hydroxy-3-cyclohexene-1-carboxylate synthase: SN31241_34140.
3) 2-Succinyl-5-enolpyruvyl-6-hydroxy-3-cyclohexene-1-carboxylate <=> (1R,6R)-6-Hydroxy-2-succinylcyclohexa-2,4-diene-1-carboxylate. 2-Succinyl-5-enolpyruvyl-6-hydroxy-3-cyclohexene-1-carboxylate <=> (1R,6R)-6-Hydroxy-2-succinylcyclohexa-2,4-diene-1-carboxylate + Pyruvate (R08166, EC 4.2.99.20). Catalysed by 2-succinyl-6-hydroxy-2,4-cyclohexadiene-1-carboxylate synthase: SN31241_34130.
4) (1R,6R)-6-Hydroxy-2-succinylcyclohexa-2,4-diene-1-carboxylate <=> 2-Succinylbenzoate. 2-Succinylbenzoate + H2O <=> (1R,6R)-6-Hydroxy-2-succinylcyclohexa-2,4-diene-1-carboxylate (R04031, EC 4.2.1.113). Catalysed by o-succinylbenzoate synthase: SN31241_34110.
5) 2-Succinylbenzoate <=> 2-Succinylbenzoyl-CoA. ATP + 2-Succinylbenzoate + CoA <=> AMP + Diphosphate + 2-Succinylbenzoyl-CoA (R04030, EC 6.2.1.26). Catalysed by o-succinylbenzoate---CoA ligase: SN31241_34100.
6) 2-Succinylbenzoyl-CoA <=> 1,4-Dihydroxy-2-naphthoyl-CoA. 2-Succinylbenzoyl-CoA <=> 1,4-Dihydroxy-2-naphthoyl-CoA + H2O (R07263, EC 4.1.3.36). Catalysed by naphthoate synthase: SN31241_34120.
7) 1,4-Dihydroxy-2-naphthoyl-CoA <=> 1,4-Dihydroxy-2-naphthoate. 1,4-Dihydroxy-2-naphthoyl-CoA + H2O <=> 1,4-Dihydroxy-2-naphthoate + CoA (R07262, EC 3.1.2.28). Catalysed by 1,4-dihydroxy-2-naphthoyl-CoA hydrolase: SN31241_24380.
8) 1,4-Dihydroxy-2-naphthoate + all-trans-Polyprenyl diphosphate <=> Demethylmenaquinol. all-trans-Polyprenyl diphosphate + 1,4-Dihydroxy-2-naphthoate <=> Demethylmenaquinol + Diphosphate + CO2 (R10757, EC 2.5.1.74). Catalysed by 1,4-dihydroxy-2-naphthoate polyprenyltransferase: SN31241_45970.
9) Demethylmenaquinol <=> Menaquinol. Demethylmenaquinol + S-Adenosyl-L-methionine <=> Menaquinol + S-Adenosyl-L-homocysteine (R09736, EC 2.1.1.163). Catalysed by demethylmenaquinone methyltransferase / 2-methoxy-6-polyprenyl-1,4-benzoquinol methylase: SN31241_47580.

Ubiquinone biosynthesis, prokaryotes, chorismate (+ polyprenyl-PP) => ubiquinol (module M00117, complete in this genome)
1) Chorismate <=> 4-Hydroxybenzoate. 4-Hydroxybenzoate + Pyruvate <=> Chorismate (R01302, EC 4.1.3.40). Catalysed by chorismate lyase: SN31241_5510.
2) 4-Hydroxybenzoate + all-trans-Polyprenyl diphosphate <=> 4-Hydroxy-3-polyprenylbenzoate. all-trans-Polyprenyl diphosphate + 4-Hydroxybenzoate <=> 4-Hydroxy-3-polyprenylbenzoate + Diphosphate (R05000, EC 2.5.1.39). Catalysed by 4-hydroxybenzoate polyprenyltransferase: SN31241_5520.
3) 4-Hydroxy-3-polyprenylbenzoate <=> 2-Polyprenylphenol. 2-Polyprenylphenol + CO2 <=> 4-Hydroxy-3-polyprenylbenzoate (R04985, EC 4.1.1.98). Catalysed by 4-hydroxy-3-polyprenylbenzoate decarboxylase: SN31241_47500; flavin prenyltransferase: SN31241_34630, SN31241_40140.
4) 2-Polyprenylphenol <=> 2-Polyprenyl-6-hydroxyphenol. 2-Polyprenylphenol + NADPH + H+ + Oxygen <=> 2-Polyprenyl-6-hydroxyphenol + NADP+ + H2O (R08768, EC 1.14.13.240). Catalysed by 2-polyprenylphenol 6-hydroxylase: SN31241_41700.
5) 2-Polyprenyl-6-hydroxyphenol <=> 2-Polyprenyl-6-methoxyphenol. 2-Polyprenyl-6-hydroxyphenol + S-Adenosyl-L-methionine <=> 2-Polyprenyl-6-methoxyphenol + S-Adenosyl-L-homocysteine (R08769, EC 2.1.1.222). Catalysed by 2-polyprenyl-6-hydroxyphenyl methylase / 3-demethylubiquinone-9 3-methyltransferase: SN31241_33810.
6) 2-Polyprenyl-6-methoxyphenol <=> 2-Methoxy-6-all-trans-polyprenyl-1,4-benzoquinol. 2-Polyprenyl-6-methoxyphenol + Oxygen <=> 2-Methoxy-6-all-trans-polyprenyl-1,4-benzoquinol + H2O (R12658, EC 1.14.13.-). Catalysed by 2-octaprenyl-6-methoxyphenol hydroxylase: SN31241_41710.
7) 2-Methoxy-6-all-trans-polyprenyl-1,4-benzoquinol <=> 5-Methoxy-2-methyl-3-(all-trans-polyprenyl)benzene-1,4-diol. S-Adenosyl-L-methionine + 2-Methoxy-6-all-trans-polyprenyl-1,4-benzoquinol <=> S-Adenosyl-L-homocysteine + 5-Methoxy-2-methyl-3-(all-trans-polyprenyl)benzene-1,4-diol (R09737, EC 2.1.1.201). Catalysed by demethylmenaquinone methyltransferase / 2-methoxy-6-polyprenyl-1,4-benzoquinol methylase: SN31241_47580.
8) 5-Methoxy-2-methyl-3-(all-trans-polyprenyl)benzene-1,4-diol <=> 3-Demethylubiquinol. 5-Methoxy-2-methyl-3-(all-trans-polyprenyl)benzene-1,4-diol + Reduced acceptor + Oxygen <=> 3-Demethylubiquinol + Acceptor + H2O (R12067, EC 1.14.99.60). Catalysed by 3-demethoxyubiquinol 3-hydroxylase: SN31241_16770.
9) 3-Demethylubiquinol <=> Ubiquinol. S-Adenosyl-L-methionine + 3-Demethylubiquinol <=> S-Adenosyl-L-homocysteine + Ubiquinol (R12657, EC 2.1.1.64). Catalysed by 2-polyprenyl-6-hydroxyphenyl methylase / 3-demethylubiquinone-9 3-methyltransferase: SN31241_33810.

C5 isoprenoid biosynthesis, non-mevalonate pathway (module M00096, complete in this genome)
1) D-Glyceraldehyde 3-phosphate + Pyruvate <=> 1-Deoxy-D-xylulose 5-phosphate. Pyruvate + D-Glyceraldehyde 3-phosphate <=> 1-Deoxy-D-xylulose 5-phosphate + CO2 (R05636, EC 2.2.1.7). Catalysed by 1-deoxy-D-xylulose-5-phosphate synthase: SN31241_14230.
2) 1-Deoxy-D-xylulose 5-phosphate <=> 2-C-Methyl-D-erythritol 4-phosphate. 2-C-Methyl-D-erythritol 4-phosphate + NADP+ <=> 1-Deoxy-D-xylulose 5-phosphate + NADPH + H+ (R05688, EC 1.1.1.267). Catalysed by 1-deoxy-D-xylulose-5-phosphate reductoisomerase: SN31241_12140.
3) 2-C-Methyl-D-erythritol 4-phosphate <=> 4-(Cytidine 5'-diphospho)-2-C-methyl-D-erythritol. 2-C-Methyl-D-erythritol 4-phosphate + CTP <=> 4-(Cytidine 5'-diphospho)-2-C-methyl-D-erythritol + Diphosphate (R05633, EC 2.7.7.60). Catalysed by 2-C-methyl-D-erythritol 4-phosphate cytidylyltransferase: SN31241_40240.
4) 4-(Cytidine 5'-diphospho)-2-C-methyl-D-erythritol <=> 2-Phospho-4-(cytidine 5'-diphospho)-2-C-methyl-D-erythritol. 4-(Cytidine 5'-diphospho)-2-C-methyl-D-erythritol + ATP <=> 2-Phospho-4-(cytidine 5'-diphospho)-2-C-methyl-D-erythritol + ADP (R05634, EC 2.7.1.148). Catalysed by 4-diphosphocytidyl-2-C-methyl-D-erythritol kinase: SN31241_28610.
5) 2-Phospho-4-(cytidine 5'-diphospho)-2-C-methyl-D-erythritol <=> 2-C-Methyl-D-erythritol 2,4-cyclodiphosphate. 2-Phospho-4-(cytidine 5'-diphospho)-2-C-methyl-D-erythritol <=> 2-C-Methyl-D-erythritol 2,4-cyclodiphosphate + CMP (R05637, EC 4.6.1.12). Catalysed by 2-C-methyl-D-erythritol 2,4-cyclodiphosphate synthase: SN31241_40230.
6) 2-C-Methyl-D-erythritol 2,4-cyclodiphosphate <=> 1-Hydroxy-2-methyl-2-butenyl 4-diphosphate. 2-C-Methyl-D-erythritol 2,4-cyclodiphosphate + 2 Reduced ferredoxin <=> 1-Hydroxy-2-methyl-2-butenyl 4-diphosphate + H2O + 2 Oxidized ferredoxin (R08689, EC 1.17.7.1). Catalysed by (E)-4-hydroxy-3-methylbut-2-enyl-diphosphate synthase: SN31241_36290. Alternatively: 1-Hydroxy-2-methyl-2-butenyl 4-diphosphate + H2O + Oxidized flavodoxin <=> 2-C-Methyl-D-erythritol 2,4-cyclodiphosphate + Reduced flavodoxin (R10859, EC 1.17.7.3). Catalysed by (E)-4-hydroxy-3-methylbut-2-enyl-diphosphate synthase: SN31241_36290.
7) 1-Hydroxy-2-methyl-2-butenyl 4-diphosphate <=> Isopentenyl diphosphate. 1-Hydroxy-2-methyl-2-butenyl 4-diphosphate + 2 Reduced ferredoxin + 2 H+ <=> Isopentenyl diphosphate + 2 Oxidized ferredoxin + H2O (R05884, EC 1.17.7.4). Catalysed by 4-hydroxy-3-methylbut-2-en-1-yl diphosphate reductase: SN31241_10280.
8) Isopentenyl diphosphate <=> Dimethylallyl diphosphate (R01123, EC 5.3.3.2). Catalysed by isopentenyl-diphosphate Delta-isomerase: SN31241_41520.

Siroheme biosynthesis, glutamyl-tRNA => siroheme (module M00846, complete in this genome)
1) L-Glutamyl-tRNA(Glu) <=> (S)-4-Amino-5-oxopentanoate. Reaction R04109 (SN31241_28580), as in step 2 of module M00121.
2) (S)-4-Amino-5-oxopentanoate <=> 5-Aminolevulinate. Reaction R02272 (SN31241_11960), as in step 3 of module M00121.
3) 5-Aminolevulinate <=> Porphobilinogen. Reaction R00036 (SN31241_13680), as in step 4 of module M00121.
4) Porphobilinogen <=> Hydroxymethylbilane. Reaction R00084 (SN31241_47870), as in step 5 of module M00121.
5) Hydroxymethylbilane <=> Uroporphyrinogen III. Reaction R03165 (SN31241_47880), as in step 6 of module M00121.
6) Uroporphyrinogen III <=> Precorrin 2. 2 S-Adenosyl-L-methionine + Uroporphyrinogen III <=> 2 S-Adenosyl-L-homocysteine + Precorrin 2 (R03194, EC 2.1.1.107). Catalysed by uroporphyrin-III C-methyltransferase / precorrin-2 dehydrogenase / sirohydrochlorin ferrochelatase: SN31241_4100; uroporphyrin-III C-methyltransferase: SN31241_47890.
7) Precorrin 2 <=> Sirohydrochlorin. Precorrin 2 + NAD+ <=> Sirohydrochlorin + NADH + H+ (R03947, EC 1.3.1.76). Catalysed by uroporphyrin-III C-methyltransferase / precorrin-2 dehydrogenase / sirohydrochlorin ferrochelatase: SN31241_4100.
8) Sirohydrochlorin <=> Siroheme. Siroheme + 2 H+ <=> Fe2+ + Sirohydrochlorin (R02864, EC 4.99.1.4). Catalysed by uroporphyrin-III C-methyltransferase / precorrin-2 dehydrogenase / sirohydrochlorin ferrochelatase: SN31241_4100.

Ubiquinone biosynthesis, O2-independent, prokaryotes, chorismate (+ polyprenyl-PP) => ubiquinol (module M00989, complete in this genome)
1) Chorismate <=> 4-Hydroxybenzoate. Reaction R01302 (SN31241_5510), as in step 1 of module M00117.
2) 4-Hydroxybenzoate + all-trans-Polyprenyl diphosphate <=> 4-Hydroxy-3-polyprenylbenzoate. Reaction R05000 (SN31241_5520), as in step 2 of module M00117.
3) 4-Hydroxy-3-polyprenylbenzoate <=> 2-Polyprenylphenol. Reaction R04985 (SN31241_47500, SN31241_34630, SN31241_40140), as in step 3 of module M00117.
4) 2-Polyprenylphenol <=> 2-Polyprenyl-6-hydroxyphenol. 2-Polyprenylphenol + Prephenate + Acceptor <=> 2-Polyprenyl-6-hydroxyphenol + Phenylpyruvate + CO2 + Reduced acceptor (R13439, EC 1.97.1.15). Catalysed by 2-(all-trans-polyprenyl)phenol 6-hydroxylase (prephenate) UbiU: SN31241_43990; 2-(all-trans-polyprenyl)phenol 6-hydroxylase (prephenate) UbiV: SN31241_44000.
5) 2-Polyprenyl-6-hydroxyphenol <=> 2-Polyprenyl-6-methoxyphenol. Reaction R08769 (SN31241_33810), as in step 5 of module M00117.
6) 2-Polyprenyl-6-methoxyphenol <=> 2-Methoxy-6-all-trans-polyprenyl-1,4-benzoquinol. 2-Polyprenyl-6-methoxyphenol + Prephenate + Acceptor <=> 2-Methoxy-6-all-trans-polyprenyl-1,4-benzoquinol + Phenylpyruvate + CO2 + Reduced acceptor (R13440, EC 1.97.1.15). Catalysed by 2-(all-trans-polyprenyl)phenol 6-hydroxylase (prephenate) UbiU: SN31241_43990; 2-(all-trans-polyprenyl)phenol 6-hydroxylase (prephenate) UbiV: SN31241_44000.
7) 2-Methoxy-6-all-trans-polyprenyl-1,4-benzoquinol <=> 5-Methoxy-2-methyl-3-(all-trans-polyprenyl)benzene-1,4-diol. Reaction R09737 (SN31241_47580), as in step 7 of module M00117.
8) 5-Methoxy-2-methyl-3-(all-trans-polyprenyl)benzene-1,4-diol <=> 3-Demethylubiquinol. 5-Methoxy-2-methyl-3-(all-trans-polyprenyl)benzene-1,4-diol + Prephenate + Acceptor <=> 3-Demethylubiquinol + Phenylpyruvate + CO2 + Reduced acceptor (R13441, EC 1.97.1.15). Catalysed by 2-(all-trans-polyprenyl)phenol 6-hydroxylase (prephenate) UbiU: SN31241_43990; 2-(all-trans-polyprenyl)phenol 6-hydroxylase (prephenate) UbiV: SN31241_44000.
9) 3-Demethylubiquinol <=> Ubiquinol. Reaction R12657 (SN31241_33810), as in step 9 of module M00117.

Shikimate pathway, phosphoenolpyruvate + erythrose-4P => chorismate (module M00022, complete in this genome)
1) Phosphoenolpyruvate + D-Erythrose 4-phosphate <=> 2-Dehydro-3-deoxy-D-arabino-heptonate 7-phosphate. Phosphoenolpyruvate + D-Erythrose 4-phosphate + H2O <=> 2-Dehydro-3-deoxy-D-arabino-heptonate 7-phosphate + Orthophosphate (R01826, EC 2.5.1.54). Catalysed by 3-deoxy-7-phosphoheptulonate synthase: SN31241_17590, SN31241_24190, SN31241_37810.
2) 2-Dehydro-3-deoxy-D-arabino-heptonate 7-phosphate <=> 3-Dehydroquinate. 2-Dehydro-3-deoxy-D-arabino-heptonate 7-phosphate <=> 3-Dehydroquinate + Orthophosphate (R03083, EC 4.2.3.4). Catalysed by 3-dehydroquinate synthase: SN31241_4010.
3) 3-Dehydroquinate <=> 3-Dehydroshikimate. 3-Dehydroquinate <=> 3-Dehydroshikimate + H2O (R03084, EC 4.2.1.10). Catalysed by 3-dehydroquinate dehydratase I: SN31241_24310.
4) 3-Dehydroshikimate <=> Shikimate. Shikimate + NADP+ <=> 3-Dehydroshikimate + NADPH + H+ (R02413, EC 1.1.1.25, 1.1.1.282). Catalysed by shikimate dehydrogenase: SN31241_180, SN31241_4870; quinate/shikimate dehydrogenase: SN31241_24320.
5) Shikimate <=> Shikimate 3-phosphate. ATP + Shikimate <=> ADP + Shikimate 3-phosphate (R02412, EC 2.7.1.71). Catalysed by shikimate kinase: SN31241_13860, SN31241_4000.
6) Shikimate 3-phosphate <=> 5-O-(1-Carboxyvinyl)-3-phosphoshikimate. Phosphoenolpyruvate + Shikimate 3-phosphate <=> Orthophosphate + 5-O-(1-Carboxyvinyl)-3-phosphoshikimate (R03460, EC 2.5.1.19). Catalysed by 3-phosphoshikimate 1-carboxyvinyltransferase: SN31241_19910.
7) 5-O-(1-Carboxyvinyl)-3-phosphoshikimate <=> Chorismate. 5-O-(1-Carboxyvinyl)-3-phosphoshikimate <=> Chorismate + Orthophosphate (R01714, EC 4.2.3.5). Catalysed by chorismate synthase: SN31241_34920.

Tryptophan biosynthesis, chorismate => tryptophan (module M00023, complete in this genome)
1) Chorismate <=> Anthranilate. Chorismate + Ammonia <=> Anthranilate + Pyruvate + H2O (R00985, EC 4.1.3.27). Catalysed by anthranilate synthase component I: SN31241_28060; anthranilate synthase/phosphoribosyltransferase: SN31241_28070. Alternatively: Chorismate + L-Glutamine <=> Anthranilate + Pyruvate + L-Glutamate (R00986, EC 4.1.3.27). Catalysed by anthranilate synthase component I: SN31241_28060; anthranilate synthase/phosphoribosyltransferase: SN31241_28070.
2) Anthranilate <=> N-(5-Phospho-D-ribosyl)anthranilate. N-(5-Phospho-D-ribosyl)anthranilate + Diphosphate <=> Anthranilate + 5-Phospho-alpha-D-ribose 1-diphosphate (R01073, EC 2.4.2.18). Catalysed by anthranilate synthase/phosphoribosyltransferase: SN31241_28070.
3) N-(5-Phospho-D-ribosyl)anthranilate <=> 1-(2-Carboxyphenylamino)-1-deoxy-D-ribulose 5-phosphate (R03509, EC 5.3.1.24). Catalysed by indole-3-glycerol phosphate synthase / phosphoribosylanthranilate isomerase: SN31241_28080.
4) 1-(2-Carboxyphenylamino)-1-deoxy-D-ribulose 5-phosphate <=> Indoleglycerol phosphate. 1-(2-Carboxyphenylamino)-1-deoxy-D-ribulose 5-phosphate <=> Indoleglycerol phosphate + CO2 + H2O (R03508, EC 4.1.1.48). Catalysed by indole-3-glycerol phosphate synthase / phosphoribosylanthranilate isomerase: SN31241_28080.
5) Indoleglycerol phosphate <=> L-Tryptophan. L-Serine + Indoleglycerol phosphate <=> L-Tryptophan + D-Glyceraldehyde 3-phosphate + H2O (R02722, EC 4.2.1.20). Catalysed by tryptophan synthase alpha chain: SN31241_28100; tryptophan synthase beta chain: SN31241_28090.

Glyoxylate cycle (module M00012, complete in this genome)
1) Acetyl-CoA + Oxaloacetate <=> Citrate. Citrate + CoA <=> Acetyl-CoA + H2O + Oxaloacetate (R00351, EC 2.3.3.1, 2.3.3.5). Catalysed by citrate synthase: SN31241_17300; 2-methylcitrate synthase: SN31241_13650.
2) Citrate <=> cis-Aconitate. Citrate <=> cis-Aconitate + H2O (R01325, EC 4.2.1.3). Catalysed by aconitate hydratase: SN31241_27940; aconitate hydratase 2 / 2-methylisocitrate dehydratase: SN31241_11450.
3) cis-Aconitate <=> Isocitrate. Isocitrate <=> cis-Aconitate + H2O (R01900, EC 4.2.1.3). Catalysed by aconitate hydratase: SN31241_27940; aconitate hydratase 2 / 2-methylisocitrate dehydratase: SN31241_11450.
4) Isocitrate <=> Glyoxylate. Isocitrate <=> Succinate + Glyoxylate (R00479, EC 4.1.3.1). Catalysed by isocitrate/methylisocitrate lyase: SN31241_4950.
5) Acetyl-CoA + Glyoxylate <=> (S)-Malate. (S)-Malate + CoA <=> Acetyl-CoA + H2O + Glyoxylate (R00472, EC 2.3.3.9). Catalysed by malate synthase: SN31241_4940.
6) (S)-Malate <=> Oxaloacetate. (S)-Malate + NAD+ <=> Oxaloacetate + NADH + H+ (R00342, EC 1.1.1.37). Catalysed by malate dehydrogenase: SN31241_44830.

Threonine biosynthesis, aspartate => homoserine => threonine (module M00018, complete in this genome)
1) L-Aspartate <=> 4-Phospho-L-aspartate. ATP + L-Aspartate <=> ADP + 4-Phospho-L-aspartate (R00480, EC 2.7.2.4). Catalysed by aspartate kinase: SN31241_5370; bifunctional aspartokinase / homoserine dehydrogenase 1: SN31241_9770; bifunctional aspartokinase / homoserine dehydrogenase 2: SN31241_45850.
2) 4-Phospho-L-aspartate <=> L-Aspartate 4-semialdehyde. L-Aspartate 4-semialdehyde + Orthophosphate + NADP+ <=> 4-Phospho-L-aspartate + NADPH + H+ (R02291, EC 1.2.1.11). Catalysed by aspartate-semialdehyde dehydrogenase: SN31241_3540.
3) L-Aspartate 4-semialdehyde <=> L-Homoserine. L-Homoserine + NAD+ <=> L-Aspartate 4-semialdehyde + NADH + H+ (R01773, EC 1.1.1.3). Catalysed by bifunctional aspartokinase / homoserine dehydrogenase 1: SN31241_9770; bifunctional aspartokinase / homoserine dehydrogenase 2: SN31241_45850. Alternatively: L-Homoserine + NADP+ <=> L-Aspartate 4-semialdehyde + NADPH + H+ (R01775, EC 1.1.1.3). Catalysed by bifunctional aspartokinase / homoserine dehydrogenase 1: SN31241_9770; bifunctional aspartokinase / homoserine dehydrogenase 2: SN31241_45850.
4) L-Homoserine <=> O-Phospho-L-homoserine. ATP + L-Homoserine <=> ADP + O-Phospho-L-homoserine (R01771, EC 2.7.1.39). Catalysed by homoserine kinase: SN31241_9780.
